# 2-Oxocarboxylic acid metabolism - Candidatus Odinarchaeum yellowstonii
KEGG pathway oyw01210
Organism: Candidatus Odinarchaeum yellowstonii (Prokaryotes > Archaea > Odinarchaeota > Odinarchaeum)
Derived from the reference map by orthology, which does not show that the pathway is active here.
Only part of this genome's gene assignments is listed here.
Class: Pathway map

[Reactions]
  Oxaloacetate + Acetyl-CoA => Citrate. Citrate + CoA <=> Acetyl-CoA + H2O + Oxaloacetate (R00351, EC 2.3.3.5). Catalysed by 2-methylcitrate synthase: OdinLCB4_005335.
